AGORA2 Streptococcus parasanguinis ATCC 15912: Valine, leucine, and isoleucine metabolism
Organism: Streptococcus parasanguinis ATCC 15912
24 reactions and 13 genes.

1. dihydroxy-acid dehydratase (2,3-dihydroxy-3-methylbutanoate), EC 4.2.1.9
   (R)-2,3-Dihydroxy-3-methylbutanoate -> 3-methyl-2-oxobutanoate + H2O  (cytosol)
   Genes: 760570.3.50.peg

2. 3-methyl-2-oxobutanoate synthase, EC 2.3.3.13, 4.1.3.12
   3-Carboxy-3-hydroxy-4-methylpentanoate + CoA + H+ <-> 3-methyl-2-oxobutanoate + Acetyl-CoA + H2O  (cytosol)
   Genes: 760570.3.915.peg

3. Valine Transaminase, EC 2.6.1.42, 2.6.1.6
   2-Oxoglutarate + L-valine <-> 3-methyl-2-oxobutanoate + L-glutamate  (cytosol)
   Genes: 760570.3.905_18.peg

4. Isoleucine Transaminase, EC 2.6.1.42
   2-Oxoglutarate + L-isoleucine <-> 3-methyl-2-oxopentanoate + L-glutamate  (cytosol)
   Genes: 760570.3.905_18.peg

5. 2-oxoisovalerate dehydrogenase (acylating; 3-methyl-2-oxopentanoate), EC 1.2.1.25
   3-methyl-2-oxopentanoate + CoA + NAD+ -> 2-methylbutanoyl-CoA(4-) + CO2 + NADH  (cytosol)

6. Leucine Transaminase, EC 2.6.1.42, 2.6.1.6, 2.6.1.67
   2-Oxoglutarate + L-leucine <-> 4-methyl-2-oxopentanoate + L-glutamate  (cytosol)
   Genes: 760570.3.905_18.peg

7. 2-oxoisovalerate dehydrogenase (acylating; 4-methyl-2-oxopentaoate), EC 1.2.1.25
   4-methyl-2-oxopentanoate + CoA + NAD+ <-> CO2 + Isovaleryl-CoA + NADH  (cytosol)

8. (2R,3S)-3-methylmalate:NAD+ oxidoreductase
   D-erythro-3-Methylmalate + NAD+ -> 2-Oxobutanoate + CO2 + NADH  (cytosol)
   Genes: 760570.3.914.peg

9. (S)-2-Aceto-2-hydroxybutanoate pyruvate-lyase (carboxylating), EC 2.2.1.6
   2-Oxobutanoate + Hydroxy ethyl Thiamin diphosphate <-> (S)-2-Aceto-2-hydroxybutanoate + Thiamine diphosphate  (cytosol)
   Genes: 760570.3.1768_6.peg or 760570.3.1769_7.peg

10. (S)-2-Aceto-2-hydroxybutanoate isomerase, EC 1.1.1.86, 5.4.99.3
   (S)-2-Aceto-2-hydroxybutanoate <-> (R)-3-Hydroxy-3-methyl-2-oxopentanoate  (cytosol)
   Genes: (ilvC [WP_003010246.1] or ilvC [HMPREF0833_RS09600]) or (ilvC [WP_003010246.1] or ilvC [HMPREF0833_RS09600])

11. (R)-2,3-Dihydroxy-3-methylpentanoate:NADP+ oxidoreductase, EC 1.1.1.86
   (R)-2,3-Dihydroxy-3-methylpentanoate + NADP+ <-> (R)-3-Hydroxy-3-methyl-2-oxopentanoate + H+ + NADPH  (cytosol)
   Genes: (ilvC [HMPREF0833_RS09600] or ilvC [WP_003010246.1]) or (ilvC [HMPREF0833_RS09600] or ilvC [WP_003010246.1])

12. ketol-acid reductoisomerase (2-Acetolactate), EC 1.1.1.86
   (S)-2-Aceto-2-hydroxybutanoate + H+ + NADPH <-> (R)-2,3-Dihydroxy-3-methylpentanoate + NADP+  (cytosol)
   Genes: 760570.3.1770.peg

13. Dihydroxy-acid dehydratase (2,3-dihydroxy-3-methylpentanoate), EC 4.2.1.9
   (R)-2,3-Dihydroxy-3-methylpentanoate -> 3-methyl-2-oxopentanoate + H2O  (cytosol)
   Genes: 760570.3.50.peg

14. pyruvatethiamin diphosphate acetaldehydetransferase, EC 2.2.1.6
   H+ + Pyruvate + Thiamine diphosphate -> CO2 + Hydroxy ethyl Thiamin diphosphate  (cytosol)
   Genes: ((ilvN [HMPREF0833_RS09595] or ilvN [WP_003010242.1]) and HMPREF0833_RS09590) or HMPREF0833_RS09590 [WP_003004603.1]

15. 2-Acetolactate pyruvate-lyase (carboxylating), EC 2.2.1.6
   (S)-2-Acetolactate + Thiamine diphosphate <-> Hydroxy ethyl Thiamin diphosphate + Pyruvate  (cytosol)
   Genes: 760570.3.1768_6.peg or 760570.3.1769_7.peg

16. acetolactate synthase, EC 2.2.1.6
   H+ + 2 Pyruvate -> (S)-2-Acetolactate + CO2  (cytosol)
   Genes: HMPREF0833_RS09590 [WP_003004603.1]

17. (S)-2-Acetolactate isomerase, EC 5.4.99.3, 1.1.1.86
   (S)-2-Acetolactate <-> 2-Oxo-3-hydroxyisovalerate  (cytosol)
   Genes: 760570.3.1770.peg

18. ketol-acid reductoisomerase (2,3-dihydroxy-3-methylbutanoate), EC 1.1.1.86
   (R)-2,3-Dihydroxy-3-methylbutanoate + NADP+ <-> 2-Oxo-3-hydroxyisovalerate + H+ + NADPH  (cytosol)
   Genes: 760570.3.1770.peg

19. ketol-acid reductoisomerase (2,3-dihydroxy-3-methylbutanoate), EC 1.1.1.86
   (R)-2,3-Dihydroxy-3-methylbutanoate + NADP+ <-> (S)-2-Acetolactate + H+ + NADPH  (cytosol)
   Genes: 760570.3.1770.peg

20. 3-isopropylmalate dehydrogenase (EC 1.1.1.85)
   3-Carboxy-2-hydroxy-4-methylpentanoate + NAD+ <-> 3-Carboxy-4-methyl-2-oxopentanoate + H+ + NADH  (cytosol)
   Genes: 760570.3.914.peg

21. 2-Oxo-4-methyl-3-carboxypentanoate decarboxylation, EC 1.1.1.85
   3-Carboxy-4-methyl-2-oxopentanoate + H+ -> 4-methyl-2-oxopentanoate + CO2  (cytosol)

22. 3-isopropylmalate dehydratase, EC 4.2.1.33
   3-Carboxy-2-hydroxy-4-methylpentanoate <-> 2-Isopropylmaleate + H2O  (cytosol)
   Genes: 760570.3.911_16.peg or 760570.3.912_15.peg

23. 2-isopropylmalate hydratase, EC 4.2.1.33
   2-Isopropylmaleate + H2O <-> 3-Carboxy-3-hydroxy-4-methylpentanoate  (cytosol)
   Genes: 760570.3.911_16.peg or 760570.3.912_15.peg

24. (2R,3S)-2-methylmalyl-CoA hydro-lyase (2-methylfumaryl-CoA-forming)
   L-erythro-3-Methylmalyl-CoA <-> H2O + H+ + Mesaconyl-CoA  (cytosol)
   Genes: fabM [WP_041818454.1]

Genes: ilvC, 760570.3.915.peg, 760570.3.1768_6.peg, 760570.3.1769_7.peg, HMPREF0833_RS09590, ilvN, 760570.3.1770.peg, 760570.3.50.peg, 760570.3.905_18.peg, 760570.3.914.peg, 760570.3.911_16.peg, 760570.3.912_15.peg, fabM